61171.3 (emmamglass/ProbioticsAndWomensHealth), a genome-scale metabolic model of Holdemania filiformis: subsystems with one or two reactions
The model file names no subsystems; reactions are grouped by the subsystem or pathway that their identifiers have in BiGG, VMH, KEGG or MetaCyc, so a group may be only a fragment of its pathway.
Gene identifiers with a prefix, such as brn:D1F64_20795, appear to be sequence matches in KEGG and can belong to other species.

S-methyl-5'-thioadenosine degradation III
1. S-Methyl-5'-Thioadenosine Amidohydrolase, EC 3.5.4.31
   H2O + H+ + 5-Methylthioadenosine ⇌ 5'-Deoxy-5'-methylthioinosine + NH3  (cytosol)
   Genes: brn:D1F64_20795 or cnc:CNE_BB2p00110 or shv:AAT16_06430 or kqi:F1D05_16675 or mear:Mpt1_c10880 or tur:AT726_03860 or bmur:ABE28_019435 or amyc:CU254_31535

Biosynthesis of vancomycin group antibiotics
1. rxn04482
   FMN + (S)-4-Hydroxymandelate ⇌ FMNH2 + 4-Hydroxybenzoylformate  (cytosol)
   Genes: erb:A4V01_07355

Caprolactam degradation
1. N-cyclohexylformamide hydro-lyase, EC 4.2.1.103
   N-Cyclohexylformamide + H+ ⇌ Cyclohexyl isocyanide + H2O  (cytosol)
   Genes: avi:Avi_7628 or stra:ATM98_05325
2. epsilon-Caprolactone lactonohydrolase, EC 3.1.1.-, 3.1.1.17
   2-Oxepanone + H2O → 6-Hydroxyhexanoate + H+  (cytosol)
   Genes: kphy:AOZ06_24390 or sufl:FIL70_21085 or lmoi:VV02_08280 or lmoi:VV02_16325

Penicillin and cephalosporin biosynthesis
1. Cephalosporin-C acetylhdrolase, EC 3.1.1.41
   Cephalosporin C + H2O ⇌ Deacetylcephalosporin C + Acetate + H+  (cytosol)
   Genes: far:ABE41_017465 or bsr:I33_0363 or bss:BSUW23_01625 or strc:AA958_28220 or mts:MTES_1950

Ether lipid metabolism
1. R07385, EC 3.1.4.4
   Plasmenylethanolamine + H2O ⇌ Aminoethanol + 2-Acyl-1-(1-alkenyl)-sn-glycero-3-phosphate + H+  (cytosol)
   Genes: pbh:AAW51_2872

Aminoacyl-tRNA biosynthesis
1. Glu-Trna(Gln):L-Glutamine Amido-Ligase(Adp-Forming), EC 6.3.5.7
   Glu-tRNA(Gln) + H2O + ATP + L-Glutamine ⇌ Gln-tRNA(Gln) + ADP + Phosphate + L-Glutamate + H+  (cytosol)
   Genes: sazo:D1868_01510 or ciu:G4D55_15680 or ert:EUR_22340 or ciu:G4D55_15685 or aarg:Aargi30884_26410
2. Asp-tRNA(Asn):L-glutamine amido-ligase (ADP-forming), EC 6.3.5.6
   Asn-tRNA(Asn) + ADP + Phosphate + L-Glutamate + 2 H+ ⇌ Asp-tRNA(Asn) + H2O + ATP + L-Glutamine  (cytosol)
   Genes: sazo:D1868_01510 or ciu:G4D55_15680 or ert:EUR_22340 or ciu:G4D55_15685 or aarg:Aargi30884_26410

Carbon fixation in photosynthetic organisms
1. Transketolase, Putative, EC 2.2.1.1
   D-fructose-6-phosphate + Glyceraldehyde3-phosphate ⇌ D-Xylulose5-phosphate + D-Erythrose4-phosphate  (cytosol)
   Genes: ccl:Clocl_1012 or ccl:Clocl_1013 or aarg:Aargi30884_11320 or euc:EC1_08690 or euc:EC1_08680 or clc:Calla_1850
2. Sedoheptulose 1,7-Bisphosphate D-Glyceraldehyde-3-Phosphate-Lyase, EC 4.1.2.-, 4.1.2.13
   D-Erythrose4-phosphate + Glycerone-phosphate ⇌ Sedoheptulose 1,7-bisphosphate  (cytosol)
   Genes: bthv:CQJ30_17510 or erd:G7062_02740 or ciu:G4D55_01430 or acac:EYQ97_00605 or ciu:G4D55_04135 or ciu:G4D55_12005

Styrene degradation
1. Acrylamidase, EC 3.5.1.4
   Acrylamide + H2O → Acrylate + NH3  (cytosol)
   Genes: bbe:BBR47_25460 or vei:Veis_0353 or tum:CBW65_14850 or lagg:B0E33_10030

enterobacterial common antigen biosynthesis
1. Udp-N-Acetyl-D-Glucosamine:Undecaprenyl-Phosphate N-Acetyl-D-Glucosamine Phosphotransferase, EC 2.7.8.33
   UDP-N-acetylglucosamine + Undecaprenylphosphate ⇌ Undecaprenyl diphospho N-acetyl-glucosamine + UMP  (cytosol)
   Genes: ciu:G4D55_19440

Steroid hormone biosynthesis
1. Estrone 3-sulfate sulfohydrolase, EC 3.1.6.1, 3.1.6.2
   Estrone 3-sulfate + H2O → Estrone + Sulfate + H+  (cytosol)
   Genes: gmr:GmarT_19840 or sbu:SpiBuddy_0360 or pjd:Pjdr2_3275 or vir:X953_15095

Glycosphingolipid biosynthesis - ganglio series
1. N-Acetyl-D-galactosaminyl-(N-acetylneuraminyl)-D-galactosyl-D- glucosylceramide N-acetylhexosaminohydrolase, EC 3.2.1.52
   GM2 + H2O ⇌ GM3 + N-Acetyl-beta-D-galactosamine  (cytosol)
   Genes: vig:BKP57_05100 or erm:EYR00_13265 or fbe:FF125_09250

pyruvate fermentation to acetate and lactate I
1. Pyruvate Dehydrogenase, EC 1.2.1.-, 1.2.1.M10, 1.2.4.1
   NAD + CoA + Pyruvate ⇌ NADH + CO2 + Acetyl-CoA  (cytosol)
   Genes: hsd:SD1D_1811

superpathway of cytosolic glycolysis (plants), pyruvate dehydrogenase and TCA cycle
1. 2-Oxoglutarate dehydrogenase complex, EC 1.2.1.M9, 1.2.4.2, 1.8.1.4
   NAD + CoA + 2-Oxoglutarate ⇌ Succinyl-CoA + NADH + CO2  (cytosol)
   Genes: hsd:SD1D_1811

Arachidonic acid metabolism
1. Glutathione: 15-HPETE oxidoreductase, EC 1.11.1.9
   15(S)-HPETE + 2 GSH → 15(S)-HETE + H2O + Oxidized glutathione  (cytosol)
   Genes: hyh:D3Y59_01250
2. Glutathione: 5-HPETE oxidoreductase, EC 1.11.1.9
   5(S)-HPETE + 2 GSH → 5-HETE + H2O + Oxidized glutathione  (cytosol)
   Genes: hyh:D3Y59_01250

Fluorobenzoate degradation
1. 5-fluoromuconolactone lactonohydrolase, EC 3.1.1.45
   5-Fluoromuconolactone + H2O ⇌ F- + 2 H+ + Maleylacetate  (cytosol)
   Genes: bop:AXW83_24190
2. 4-fluoromuconolactone lactonohydrolase, EC 3.1.1.45
   4-Fluoromuconolactone + H2O ⇌ 2 H+ + F- + Maleylacetate  (cytosol)
   Genes: bop:AXW83_24190

Toluene degradation
1. Dienelactone Hydrolase, EC 3.1.1.45
   2-Chloro-5-methyl-cis-dienelactone + H2O ⇌ 2-Chloro-5-methylmaleylacetate + H+  (cytosol)
   Genes: bop:AXW83_24190
2. Dienelactone Hydrolase, EC 3.1.1.45
   3-Chloro-2-methylmaleylacetate + H+ → 3-Chloro-2-methyldienelactone + H2O  (cytosol)
   Genes: bop:AXW83_24190

molybdenum cofactor biosynthesis
1. Adenylyl-Molybdopterin:Molybdate Molybdate Transferase (Amp-Forming), EC 2.10.1.1
   Molybdate + 5'-O-{[({[(5aR,8R,9aR)-2-amino-4-oxo-6-sulfanyl-7-sulfido-3,5,5a,8,9a,10-hexahydro-4H-pyrano[3,2-g]pteridin-8-yl]methoxy}phosphinato)oxy]phosphinato}adenosine + H+ ⇌ Mo-molybdopterin + H2O + AMP  (cytosol)
   Genes: lxl:KDY119_02433 or iva:Isova_2221 or aai:AARI_04680

Limonene and pinene degradation
1. Aldehyde:NAD+ oxidoreductase, EC 1.2.1.3
   Perillaldehyde + H2O + NAD ⇌ Perillic acid + NADH + 2 H+  (cytosol)
   Genes: bhan:CGC63_11095
2. 4-isopropenyl-7-methyloxepan-2-one lactonohydrolase, EC 3.1.1.83
   (4S,7R)-4-Isopropenyl-7-methyl-2-oxo-oxepanone + H2O → (3S)-6-Hydroxy-3-isopropenyl-heptanoate + H+  (cytosol)
   Genes: kphy:AOZ06_24390 or sufl:FIL70_21085 or lmoi:VV02_08280 or lmoi:VV02_16325

nylon-6 oligomer degradation
1. N-(6-Aminohexanoyl)-6-aminohexanoate amidohydrolase, EC 3.5.1.46
   N-(6-Aminohexanoyl)-6-aminohexanoate + H2O ⇌ 2 Epsilcapramine  (cytosol)
   Genes: arr:ARUE_c40930

Biosynthesis of unsaturated fatty acids
1. rxn07573, EC 1.1.1.-
   3-Oxostearoyl-CoA + NADPH + H+ ⇌ 3-Hydroxystearoyl-CoA + NADP  (cytosol)
   Genes: arf:AR1Y2_1285 or spoa:EQM13_17665 or mana:MAMMFC1_02898

Tyrosine metabolism
1. 3,4-Dihydroxyphenylglycolaldehyde Reductase, EC 1.1.1.1
   3,4-Dihydroxymandelaldehyde + NADH + H+ ⇌ 3,4-Dihydroxyphenylethyleneglycol + NAD  (cytosol)
   Genes: pman:OU5_6043 or clo:HMPREF0868_0538
2. 4-Hydroxyphenylpyruvate:oxygen oxidoreductase (decarboxylating), EC 1.2.3.13
   2 p-hydroxyphenylpyruvate + O2 → 2 4-Hydroxyphenylacetate + 2 CO2  (cytosol)

Phenylpropanoid biosynthesis
1. S-Adenosyl-L-Methionine:Caffeoyl-Coa 3-O-Methyltransferase, EC 2.1.1.104
   5-Hydroxyferuloyl-CoA + S-Adenosyl-L-methionine ⇌ Sinapoyl-CoA + S-Adenosyl-homocysteine + H+  (cytosol)
   Genes: bce:BC4378 or rrs:RoseRS_2965

Butirosin and neomycin biosynthesis
1. FMN reductase, EC 1.5.1.-, 1.5.1.29, 1.5.1.38
   NADPH + FMN + H+ ⇌ NADP + FMNH2  (cytosol)
   Genes: bcl:ABC0597 or mpi:Mpet_2012 or puf:UFO1_1217
2. FMNH2:NAD+ oxidoreductase, EC 1.5.1.-, 1.5.1.29, 1.5.1.39
   NAD + FMNH2 ⇌ NADH + FMN + H+  (cytosol)
   Genes: mpi:Mpet_2012 or puf:UFO1_1217

N-Glycan biosynthesis
1. GDPmannose:dolichyl-phosphate O-beta-D-mannosyltransferase, EC 2.4.1.83
   GDP-mannose + Dolichyl phosphate + H+ ⇌ Dolichyl phosphate D-mannose + GDP  (cytosol)
   Genes: rpa:RPA4057 or nph:NP_4658A or cmv:CMUST_07915

Biotin metabolism
1. S-Adenosyl-L-Methionine:Malonyl-Coa O-Methyltransferase, EC 2.1.1.197
   Malonyl-CoA + S-Adenosyl-L-methionine ⇌ Malonyl-CoA methyl ester + S-Adenosyl-homocysteine  (cytosol)
   Genes: vas:GT360_05015

unsaturated, even numbered fatty acid beta-oxidation
1. Atech2, EC 4.2.1.119, 4.2.1.17, 4.2.1.55
   3-Hydroxybutanoyl-CoA ⇌ H2O + Crotonyl-CoA  (cytosol)
   Genes: dex:HWD60_13890

Lipoic acid metabolism
1. ATP:lipoate adenylyltransferase, EC 2.7.7.63
   (R)-Lipoic acid + ATP → PPi + Lipoyl-AMP  (cytosol)
   Genes: minf:MESINF_0933
2. rxn07585, EC 2.7.7.63
   Lipoyl-AMP + Apoprotein ⇌ Protein N6-(lipoyl)lysine + AMP + 2 H+  (cytosol)
   Genes: minf:MESINF_0933

superpathway of seleno-compound metabolism
1. O3-Acetyl-L-serine acetate-lyase (adding hydrogen sulfide), EC 2.5.1.47
   O-Acetyl-L-serine + Selenide ⇌ Selenocysteine + Acetate  (cytosol)
   Genes: cle:Clole_4171

Drug metabolism - cytochrome P450
1. 4-Glutathionyl Cyclophosphamide Hydrolase, EC 2.5.1.18
   Aldophosphamide + GSH ⇌ 4-Glutathionyl cyclophosphamide + H2O  (cytosol)
   Genes: sas:SAS0873

dTDP-3-acetamido-alpha-D-fucose biosynthesis
1. Dtdp-4-Dehydro-6-Deoxy-Alpha-D-Glucopyranose:Dtdp-3-Dehydro-6-Deoxy-Alpha-D-Galactopyranose Isomerase, EC 5.3.2.3
   dTDP-4-oxo-6-deoxy-D-glucose ⇌ TDP-3-keto-6-deoxy--alphaD-galactose  (cytosol)
   Genes: ag:AAS55720
2. Dtdp-3-Amino-3,6-Dideoxy-Alpha-D-Galactopyranose:2-Oxoglutarate Aminotransferase, EC 2.6.1.90
   dTDP-3-amino-3,6-dideoxy-alpha-D-galactopyranose + 2-Oxoglutarate ⇌ TDP-3-keto-6-deoxy--alphaD-galactose + L-Glutamate  (cytosol)
   Genes: ag:AAS55722

Biosynthesis of ansamycins
1. 1-deoxy-1-imino-D-erythrose 4-phosphate synthase, EC 2.2.1.1
   Aminofructose 6-phosphate + ribose-5-phosphate ⇌ Iminoerythrose 4-phosphate + Sedoheptulose7-phosphate  (cytosol)
   Genes: ccl:Clocl_1012 or ccl:Clocl_1013 or aarg:Aargi30884_11320 or euc:EC1_08690 or euc:EC1_08680 or clc:Calla_1850

lactose degradation II
1. 3-Ketolactose Hydrolase, EC 3.2.1.23
   3-Ketolactose + H2O ⇌ 3-Keto-beta-D-galactose + beta-D-Glucose  (cytosol)
   Genes: vhl:BME96_15610

citrate lyase activation
1. Atp:3'-Dephospho-Coa 5-Triphosphoribosyltransferase, EC 2.4.2.52, 2.7.8.25
   Dephospho-CoA + ATP ⇌ 2'-(5''-triphosphoribosyl)-3'-dephospho-CoA + Adenine  (cytosol)
   Genes: auh:AWM75_07060

glycerol degradation V
1. Phosphoenolpyruvate:glycerone phosphotransferase, EC 2.7.1.121
   Phosphoenolpyruvate + Glycerone → Pyruvate + Glycerone-phosphate  (cytosol)
   Genes: esi:Exig_1089

trehalose degradation I (low osmolarity)
1. R06113, EC 3.2.1.122, 3.2.1.93
   H2O + Trehalose 6-phosphate ⇌ beta-D-Glucose + beta-D-Glucose 6-phosphate  (cytosol)
   Genes: lbw:C3V36_12555

cyanate degradation
1. Carbonic acid hydro-lyase, EC 4.2.1.1
   H+ + H2CO3 ⇌ H2O + CO2  (cytosol)
   Genes: mei:Msip34_0490

Cyanoamino acid metabolism
1. (5-Glutamyl)-peptide:amino-acid 5-glutamyltransferase, EC 2.3.2.2
   L-3-Cyanoalanine + L-Glutamate ⇌ gamma-Glutamyl-beta-cyanoalanine + H2O  (cytosol)
   Genes: ibu:IB211_01349

superpathway of (Kdo)2-lipid A biosynthesis
1. D-Arabinose-5-Phosphate Aldose-Ketose-Isomerase, EC 5.3.1.13
   D-Ribulose5-phosphate ⇌ D-Arabinose5-phosphate  (cytosol)
   Genes: bapi:BBC0122_005910

Biosynthesis of 12-, 14- and 16-membered macrolides
1. Dtdp-L-Mycarose:Demethyllactenocin 4'-O-Alpha-Mycarosyltransferase, EC 2.4.1.-
   dTDP-L-mycarose + Demethyllactenocin ⇌ Demethylmacrocin + dTDP  (cytosol)
   Genes: ag:AAD41824

Biosynthesis of type II polyketide backbone
1. R09259
   3,5,7,9,11,13,15-Heptaoxo-hexadecanoyl-[acp] ⇌ 7,9,12-Octaketide intermediate 1  (cytosol)
   Genes: spun:BFF78_19345

nitrate reduction V (assimilatory)
1. Nitrite reductase (NAD(P)H), EC 1.7.1.4
   3 NADH-P-OR-NOP + 4 H+ + Nitrite ⇌ 3 NAD(P)+ + 2 H2O + NH3  (cytosol)

Monoterpenoid biosynthesis
1. Geranyl-Diphosphate Diphosphate-Lyase [Cyclizing, (-)-Endo-Fenchol-Forming], EC 4.2.3.10
   H2O + Geranyldiphosphate ⇌ Fenchyl alcohol + PPi + H+  (cytosol)

oleoresin monoterpene volatiles biosynthesis
1. (-)-Beta-Phellandrene Synthase, EC 4.2.3.52
   Geranyldiphosphate → (-)-beta-Phellandrene + PPi + H+  (cytosol)

iron reduction and absorption
1. RXN-9458.ce
   2 Fe2+ [extracellular] ⇌ 2 Fe2+ [cytosol]

rubber biosynthesis
1. Farnesyl Diphosphate:Isopentenyl Diphosphate Farnesyl Cistransferase, EC 2.5.1.-
   Isopentenyldiphosphate + Farnesyldiphosphate → trans,trans,cis-Geranylgeranyl diphosphate + PPi + H+  (cytosol)

L-lysine biosynthesis I
1. L-Aspartate-4-Semialdehyde Hydro-Lyase (Adding Pyruvate And Cyclizing), EC 4.2.1.52
   Pyruvate + L-Aspartate4-semialdehyde → Dihydrodipicolinate + 2 H2O + H+  (cytosol)

Bisphenol degradation
1. 4-Hydroxyphenylacetate Hydrolase, EC 3.1.1.-, 3.1.1.2
   H2O + 4-Hydroxyphenylacetate ⇌ Acetate + Quinol  (cytosol)

L-methionine biosynthesis IV (archaea)
1. rxn41427_c, EC 2.8.1.m
   2 Reduced-ferredoxins + 3 H+ + H2S + L-Aspartate4-semialdehyde ⇌ 2 Oxidized-ferredoxins + H2O + Homocysteine  (cytosol)

trehalose biosynthesis VII
1. rxn44034_c
   UDP-glucose + D-Glucose ⇌ UDP + TRHL  (cytosol)

mevalonate pathway II (archaea)
1. phosphomevalonate decarboxylase
   H+ + 5-phosphomevalonate → H2O + CO2 + Isopentenyl phosphate  (cytosol)

nitrogen fixation II (flavodoxin)
1. Reduced Flavodoxin:Dinitrogen Oxidoreductase (Atp-Hydrolysing), EC 1.19.6.1
   H2O + ATP + 7 H+ + N2 + 6 Reduced-flavodoxins ⇌ ADP + Phosphate + 2 NH3 + 6 Oxidized-flavodoxins  (cytosol)

4-aminophenol degradation
1. benzene-1,4-diol synthase, EC 3.5.4.-
   H2O + H+ + p-Aminophenol ⇌ NH3 + Quinol  (cytosol)

nitrite-dependent anaerobic methane oxidation
1. R09996
   2 NO ⇌ O2 + N2  (cytosol)

poly(ribitol phosphate) wall teichoic acid biosynthesis I (B. subtilis)
1. Udp-N-Acetyl-D-Mannosamine:N-Acetyl-Beta-D-Glucosaminyldiphosphoundecaprenol Beta-1,4-N-Acetylmannosaminyltransferase, EC 2.4.1.187
   Undecaprenyl diphospho N-acetyl-glucosamine + UDP-N-acetyl-D-mannosamine ⇌ N-Acetyl-beta-D-mannosaminyl-1,4-N-acetyl-D- glucosaminyldiphosphoundecaprenol + UDP  (cytosol)

L-leucine degradation I
1. 2Keto-4Methyl-Pentanoate-Dehydrog-Rxn.M, EC 1.2.1.25
   NAD + CoA + 4MOP ⇌ NADH + CO2 + Isovaleryl-CoA  (cytosol)

nitrate reduction I (denitrification)
1. Trans-Rxn0-239.Cp
   Nitrite [extracellular] + Nitrate [extracellular] ⇌ Nitrite [cytosol] + Nitrate [cytosol]